One subsystem of Phycisphaera-mikurensis (paromita98/RECONSTRUCTION-OF-GENOME-SCALE-METABOLIC-MODEL), a genome-scale metabolic model of Phycisphaera mikurensis: 3 reactions and 1 gene.

reaction | equation | compartment | EC | gene rule | PMID
N6-(1,2-dicarboxyethyl)AMP AMP-lyase (fumarate-forming) | Adenylosuccinate ⇌ AMP + Fumarate | cytosol | 4.3.2.2 | - | -
1-(5'-Phosphoribosyl)-5-amino-4-(N-succinocarboxamide)-imidazole AMP-lyase | SAICAR ⇌ H+ + Fumarate + AICAR | cytosol | 4.3.2.2 | - | -
1-(5-Phosphoribosyl)-5-amino-4-carboxyimidazole:L-aspartate ligase (ADP-forming) | ATP + L-Aspartate + 5'-Phosphoribosyl-4-carboxy-5-aminoimidazole → H+ + ADP + Phosphate + SAICAR | cytosol | 6.3.2.6 | NC_017080_1_2575784_2574819 | -

Subsystem: inosine-5'-phosphate biosynthesis III